Cardiolipin Biosynthesis CL(15:0/a-17:0/20:0/i-24:0) (SMP0663189)

Organism: Rattus norvegicus
Category: Metabolite Pathway / Metabolic
Propagated by homology from SMP0222677

Description:
Cardiolipin (CL) is an important component of the inner mitochondrial membrane where it constitutes about 20% of the total lipid composition. It is essential for the optimal function of numerous enzymes that are involved in mitochondrial energy metabolism (Wikipedia). Cardiolipin biosynthesis occurs mainly in the mitochondria, but there also exists an alternative synthesis route for CDP-diacylglycerol that takes place in the endoplasmic reticulum. This second route may supplement this pathway. All membrane-localized enzymes are coloured dark green in the image. First, dihydroxyacetone phosphate (or glycerone phosphate) from glycolysis is used by the cytosolic enzyme glycerol-3-phosphate dehydrogenase [NAD(+)] to synthesize sn-glycerol 3-phosphate. Second, the mitochondrial outer membrane enzyme glycerol-3-phosphate acyltransferase esterifies an acyl-group to the sn-1 position of sn-glycerol 3-phosphate to form 1-acyl-sn-glycerol 3-phosphate (lysophosphatidic acid or LPA). Third, the enzyme 1-acyl-sn-glycerol-3-phosphate acyltransferase converts LPA into phosphatidic acid (PA or 1,2-diacyl-sn-glycerol 3-phosphate) by esterifying an acyl-group to the sn-2 position of the glycerol backbone. PA is then transferred to the inner mitochondrial membrane to continue cardiolipin synthesis. Fourth, magnesium-dependent phosphatidate cytidylyltransferase catalyzes the conversion of PA into CDP-diacylglycerol. Fifth, CDP-diacylglycerol--glycerol-3-phosphate 3-phosphatidyltransferase synthesizes phosphatidylglycerophosphate (PGP). Sixth, phosphatidylglycerophosphatase and protein-tyrosine phosphatase dephosphorylates PGP to form phosphatidylglycerol (PG). Last, cardiolipin synthase catalyzes the synthesis of cardiolipin by transferring a phosphatidyl group from a second CDP-diacylglycerol to PG. It requires a divalent metal cation cofactor.

References:
PMID 15057822, PMID 22673903, PMID 15489334, PMID 15632090